Path2Models BMID000000142386: Tryptophan metabolism
Organism: Serratia sp. AS13
6 reactions and 12 genes.
The model assigns no subsystems; reactions are grouped by the KEGG pathway of their KEGG reaction, so a group may be only a fragment of its pathway. Arrows are two-way because the pipeline did not curate directions.

1. (S)-3-Hydroxybutanoyl-CoA hydro-lyase (MNXR1863_i), EC 4.2.1.-, 4.2.1.116, 4.2.1.17, 4.2.1.55
   H2O + crotonoyl-CoA(4-) ⇌ (S)-3-hydroxybutanoyl-CoA(4-)  (intracellular)
   Genes: SerAS13_0216 or SerAS13_1776 or SerAS13_3151 or SerAS13_3571
   KEGG R03026

2. (S)-3-Hydroxybutanoyl-CoA:NAD+ oxidoreductase (MNXR2899_i), EC 1.1.1.157, 1.1.1.211, 1.1.1.35
   H(+) + NADH(2-) + acetoacetyl-CoA(4-) ⇌ (S)-3-hydroxybutanoyl-CoA(4-) + NAD(+)  (intracellular)
   Genes: SerAS13_0216 or SerAS13_3571 or SerAS13_1780 or SerAS13_3153
   KEGG R01975

3. 2-oxoadipate dehydrogenase complex (MNXR103_i), EC 1.2.1.52, 1.2.4.2, 1.8.1.4, 2.3.1.61
   CoA + 2-oxoadipate(2-) + NAD(+) ⇌ NADH(2-) + CO(2) + glutaryl-CoA(5-)  (intracellular)
   Genes: SerAS13_1239
   KEGG R01933

4. 3-(indol-3-yl)pyruvate carboxy-lyase [(2-indol-3-yl)acetaldehyde-forming] (MNXR3106_i), EC 4.1.1.43, 4.1.1.74
   H(+) + 3-(indol-3-yl)pyruvate ⇌ CO(2) + indole-3-acetaldehyde  (intracellular)
   Genes: SerAS13_0917 or SerAS13_3607
   KEGG R01974

5. R02670 (MNXR46091_i), EC 1.11.1.21, 1.11.1.6
   2 H(+) + 2 hydrogen peroxide + 2 superoxide + Cinnavalininate ⇌ 2 3-hydroxyanthranilate + 4 dioxygen  (intracellular)
   Genes: SerAS13_3476 or SerAS13_3309
   KEGG R02670

6. L-tryptophan:oxygen 2,3-oxidoreductase (decyclizing) (MNXR5138_i), EC 1.13.11.11, 1.13.11.52
   dioxygen + L-tryptophan zwitterion ⇌ N-formyl-L-kynurenine zwitterion  (intracellular)
   Genes: SerAS13_3087
   KEGG R00678